Ascorbate and aldarate metabolism in an organism or community that the file does not name
Subsystem of FNEF8-bin_29_2_model_KBase_model (celawson87/reverseEcology), a genome-scale metabolic model of an organism or community that the file does not name. It holds 4 reactions and 3 genes.
The model file names no subsystems; reactions are grouped by the subsystem or pathway that their identifiers have in BiGG, VMH, KEGG or MetaCyc, so a group may be only a fragment of its pathway.

1. L gulono 1 4 lactone oxygen 2 oxidoreductase, EC 1.1.3.8
   O2 + L-Gulonolactone -> H2O2 + L-xylo-Hexulonolactone  (cytosol_0)
   Genes: FNEF8-bin_29_2.genome.CDS.3665

2. rxn00449, EC 1.1.3.8
   L-Ascorbate + H+ <-> L-xylo-Hexulonolactone  (cytosol_0)
   Genes: FNEF8-bin_29_2.genome.CDS.3665

3. galactarate hydro lyase 5 dehydro 4 deoxy D glucarate forming, EC 4.2.1.42
   D-Mucic acid -> H2O + 5-Dehydro-4-deoxy-D-glucarate  (cytosol_0)
   Genes: FNEF8-bin_29_2.genome.CDS.3806

4. 2-Dehydro-3-deoxy-L-arabinonate hydro-lyase, EC 4.2.1.141, 4.2.1.43
   2-Dehydro-3-deoxy-L-pentonate -> H2O + 2,5-Dioxopentanoate  (cytosol_0)
   Genes: FNEF8-bin_29_2.genome.CDS.3774

Genes: FNEF8-bin_29_2.genome.CDS.3665, FNEF8-bin_29_2.genome.CDS.3806, FNEF8-bin_29_2.genome.CDS.3774